AAA028E20 (joshamilton/Hamilton_acI_2017): genome-scale metabolic model of an organism or community that the file does not name
File AAA028E20.xml in the GitHub repository joshamilton/Hamilton_acI_2017.

The model has 367 reactions, 525 metabolites and 187 genes. Metabolites by compartment: cytosol 525.
The model file names no subsystems; reactions are grouped by the subsystem or pathway that their identifiers have in BiGG, VMH, KEGG or MetaCyc, so a group may be only a fragment of its pathway.

Subsystems (reactions, genes):
- Reactions with no subsystem: 106, 37
- Fatty acid elongation: 18, 2
- Purine metabolism: 17, 9
- Pyrimidine metabolism: 15, 12
- Glycine, serine and threonine metabolism: 12, 16
- Phenylalanine, tyrosine and tryptophan biosynthesis: 11, 10
- Amino sugar and nucleotide sugar metabolism: 8, 7
- Citrate cycle (TCA cycle): 8, 7
- Valine, leucine and isoleucine biosynthesis: 8, 5
- Pantothenate and CoA biosynthesis: 8, 5
- Glycolysis / Gluconeogenesis: 7, 9
- Valine, leucine and isoleucine degradation: 7, 3
- Fatty acid biosynthesis: 7, 6
- Pentose phosphate pathway: 7, 7
- Terpenoid backbone biosynthesis: 6, 5
- Riboflavin metabolism: 6, 4
- Propanoate metabolism: 6, 4
- Cysteine and methionine metabolism: 5, 3
- Folate biosynthesis: 5, 3
- Histidine metabolism: 5, 4
- Ubiquinone and other terpenoid-quinone biosynthesis: 5, 5
- Arginine and proline metabolism: 5, 3
- One carbon pool by folate: 5, 3
- Vitamin B6 metabolism: 5, 6
- Glycerophospholipid metabolism: 4, 3
- Pyruvate metabolism: 4, 4
- Peptidoglycan biosynthesis: 4, 2
- Glyoxylate and dicarboxylate metabolism: 4, 4
- Porphyrin and chlorophyll metabolism: 4, 4
- Pentose and glucuronate interconversions: 3, 3
- Fatty Acid Degradation: 3, 1
- Carotenoid biosynthesis: 3, 1
- Fructose and mannose metabolism: 3, 3
- D-Glutamine and D-glutamate metabolism: 3, 3
- Lysine biosynthesis: 3, 3
- Galactose metabolism: 3, 3
- Phenylalanine metabolism: 2, 2
- Thiamine metabolism: 2, 2
- Methane metabolism: 2, 2
- Alanine, aspartate and glutamate metabolism: 2, 3
- D-Alanine metabolism: 2, 2
- Inositol phosphate metabolism: 2, 1
- Nicotinate and nicotinamide metabolism: 2, 1
- Tryptophan metabolism: 2, 2
- Starch and sucrose metabolism: 2, 3
- Lysine degradation: 1, 1
- Streptomycin biosynthesis: 1, 1
- superpathway of chorismate metabolism: 1, 1
- Butanoate metabolism: 1, 1
- ophiobolin F biosynthesis: 1, 1
- Glutathione metabolism: 1, 1
- Tyrosine metabolism: 1, 1
- sedoheptulose bisphosphate bypass: 1, 1
- Synthesis and degradation of ketone bodies: 1, 1
- Carbon fixation in photosynthetic organisms: 1, 1
- superpathway of histidine, purine, and pyrimidine biosynthesis: 1, 2
- Glycerolipid metabolism: 1, 1
- aerobic respiration I (cytochrome c): 1, 2
- enterobacterial common antigen biosynthesis: 1, 2
- Carbon fixation pathways in prokaryotes: 1, 2
- acetoin degradation: 1, 1